One subsystem of Aliivibrio_sp_A20_bc64_testmultiplegenomes (TheMEMOLab/SalmonMicrobialGenomeAtlas_SMGA), a genome-scale metabolic model of an organism or community that the file does not name: 22 reactions and 15 genes.

1. oxidoreductase
   2-Octaprenyl-3-methyl-6-methoxy-1,4-benzoquinone + Nicotinamide adenine dinucleotide phosphate - reduced + O2 => Water + Nicotinamide adenine dinucleotide phosphate + 2-Octaprenyl-3-methyl-5-hydroxy-6-methoxy-1,4-benzoquinone  (cytosol)
   Genes: Aliivibrio_sp._A20_bc64__testmultiplegenomes.RAST.CDS.2660

2. 3-demethylubiquinone-9 3-o-methyltransferase
   S-Adenosyl-L-methionine + 2-Octaprenyl-3-methyl-5-hydroxy-6-methoxy-1,4-benzoquinone <=> S-Adenosyl-L-homocysteine + Ubiquinone-8  (cytosol)
   Genes: Aliivibrio_sp._A20_bc64__testmultiplegenomes.RAST.CDS.2204 or Aliivibrio_sp._A20_bc64__testmultiplegenomes.RAST.CDS.2204

3. Chorismate pyruvate lyase, EC 4.1.3.40
   chorismate => 4-hydroxybenzoate + Pyruvate  (cytosol)
   Genes: Aliivibrio_sp._A20_bc64__testmultiplegenomes.RAST.CDS.851

4. Hydroxybenzoate octaprenyltransferase, EC 2.5.1.39
   4-hydroxybenzoate + all-trans-Octaprenyl diphosphate => 3-Octaprenyl-4-hydroxybenzoate + Diphosphate  (cytosol)
   Genes: Aliivibrio_sp._A20_bc64__testmultiplegenomes.RAST.CDS.852

5. Octaprenyl-hydroxybenzoate decarboxylase, EC 4.1.1.98
   3-Octaprenyl-4-hydroxybenzoate + proton => 2-Octaprenylphenol + Carbon dioxide  (cytosol)
   Genes: Aliivibrio_sp._A20_bc64__testmultiplegenomes.RAST.CDS.664

6. R04987
   2-Octaprenylphenol + proton + Nicotinamide adenine dinucleotide phosphate - reduced + O2 => 2-Octaprenyl-6-hydroxyphenol + Water + Nicotinamide adenine dinucleotide phosphate  (cytosol)
   Genes: Aliivibrio_sp._A20_bc64__testmultiplegenomes.RAST.CDS.1221

7. 2-octaprenyl-6-hydroxyphenol methylase, EC 2.1.1.222
   2-Octaprenyl-6-hydroxyphenol + S-Adenosyl-L-methionine => 2-Octaprenyl-6-methoxyphenol + S-Adenosyl-L-homocysteine + proton  (cytosol)
   Genes: Aliivibrio_sp._A20_bc64__testmultiplegenomes.RAST.CDS.2204 or Aliivibrio_sp._A20_bc64__testmultiplegenomes.RAST.CDS.2204

8. 2-octaprenyl-6-methoxyphenol hydroxylase (anaerobic)
   2-Octaprenyl-6-methoxyphenol + 2 ATP + 3 Water + Nicotinamide adenine dinucleotide => 2-Octaprenyl-6-methoxy-1,4-benzoquinol + 2 ADP + 3 proton + Nicotinamide adenine dinucleotide - reduced + 2 hydrogenphosphate  (cytosol)

9. 2-Octaprenyl-6-methoxy-benzoquinol methylase, EC 2.1.1.201
   2-Octaprenyl-6-methoxy-1,4-benzoquinol + S-Adenosyl-L-methionine => 2-Octaprenyl-3-methyl-6-methoxy- 1,4-benzoquinol + S-Adenosyl-L-homocysteine + proton  (cytosol)
   Genes: Aliivibrio_sp._A20_bc64__testmultiplegenomes.RAST.CDS.677

10. 2-Octaprenyl-3-methyl-6-methoxy-1,4-benzoquinol hydroxylase (anaerobic)
   2-Octaprenyl-3-methyl-6-methoxy- 1,4-benzoquinol + 2 ATP + 3 Water + Nicotinamide adenine dinucleotide => 2-Octaprenyl-3-methyl-5-hydroxy-6-methoxy-1,4-benzoquinol + 2 ADP + 3 proton + Nicotinamide adenine dinucleotide - reduced + 2 hydrogenphosphate  (cytosol)

11. 3-Dimethylubiquinonol 3-methyltransferase, EC 2.1.1.64
   2-Octaprenyl-3-methyl-5-hydroxy-6-methoxy-1,4-benzoquinol + S-Adenosyl-L-methionine => S-Adenosyl-L-homocysteine + proton + Ubiquinol-8  (cytosol)
   Genes: Aliivibrio_sp._A20_bc64__testmultiplegenomes.RAST.CDS.2204

12. rxn03396
   2-Octaprenyl-6-methoxyphenol + Nicotinamide adenine dinucleotide phosphate - reduced + O2 => 2-Octaprenyl-6-methoxy-1,4-benzoquinone + Water + proton + Nicotinamide adenine dinucleotide phosphate  (cytosol)
   Genes: Aliivibrio_sp._A20_bc64__testmultiplegenomes.RAST.CDS.1220

13. 2-Octaprenylphenol hydroxylase (anaerobic)
   2-Octaprenylphenol + 2 ATP + 3 Water + Nicotinamide adenine dinucleotide => 2-Octaprenyl-6-hydroxyphenol + 2 ADP + 3 proton + Nicotinamide adenine dinucleotide - reduced + 2 hydrogenphosphate  (cytosol)

14. isochorismate synthase, EC 5.4.4.2
   chorismate <=> Isochorismate  (cytosol)
   Genes: Aliivibrio_sp._A20_bc64__testmultiplegenomes.RAST.CDS.1627 or Aliivibrio_sp._A20_bc64__testmultiplegenomes.RAST.CDS.1627

15. 2-succinyl-5-enolpyruvyl-6-hydroxy-3-cyclohexene-1-carboxylic-acid synthase
   2-Oxoglutarate + proton + Isochorismate => 2-Succinyl-5-enolpyruvyl-6-hydroxy-3-cyclohexene-1-carboxylate + Carbon dioxide  (cytosol)
   Genes: Aliivibrio_sp._A20_bc64__testmultiplegenomes.RAST.CDS.1628

16. 2-succinyl-6-hydroxy-2,4-cyclohexadiene-1-carboxylate synthase, EC 4.2.99.20
   2-Succinyl-5-enolpyruvyl-6-hydroxy-3-cyclohexene-1-carboxylate => 2-Succinyl-6-hydroxy-2,4-cyclohexadiene-1-carboxylate + Pyruvate  (cytosol)
   Genes: Aliivibrio_sp._A20_bc64__testmultiplegenomes.RAST.CDS.1629

17. O-succinylbenzoate-CoA synthase, EC 4.2.1.113
   2-Succinyl-6-hydroxy-2,4-cyclohexadiene-1-carboxylate => Water + o-Succinylbenzoate  (cytosol)
   Genes: Aliivibrio_sp._A20_bc64__testmultiplegenomes.RAST.CDS.1631

18. o-succinylbenzoate-CoA ligase, EC 6.2.1.26
   ATP + Coenzyme A + o-Succinylbenzoate => AMP + Diphosphate + O-Succinylbenzoyl-CoA  (cytosol)
   Genes: Aliivibrio_sp._A20_bc64__testmultiplegenomes.RAST.CDS.1632

19. 1,4-dihydroxy-2-naphthoyl-CoA synthase
   proton + O-Succinylbenzoyl-CoA => 1,4-Dihydroxy-2-naphthoyl-CoA + Water  (cytosol)
   Genes: Aliivibrio_sp._A20_bc64__testmultiplegenomes.RAST.CDS.1630

20. naphthoate synthase, EC 4.1.3.36
   O-Succinylbenzoyl-CoA => Coenzyme A + 1,4-Dihydroxy-2-naphthoate  (cytosol)
   Genes: Aliivibrio_sp._A20_bc64__testmultiplegenomes.RAST.CDS.1630

21. 1,4-dihydroxy-2-naphthoate octaprenyltransferase, EC 2.5.1.74
   1,4-Dihydroxy-2-naphthoate + proton + all-trans-Octaprenyl diphosphate => 2-Demethylmenaquinol 8 + Carbon dioxide + Diphosphate  (cytosol)
   Genes: Aliivibrio_sp._A20_bc64__testmultiplegenomes.RAST.CDS.524

22. S-adenosylmethione:2-demthylmenaquinole methyltransferase (menaquinone 8), EC 2.1.1.163
   2-Demethylmenaquinol 8 + S-Adenosyl-L-methionine => S-Adenosyl-L-homocysteine + proton + Menaquinol 8  (cytosol)
   Genes: Aliivibrio_sp._A20_bc64__testmultiplegenomes.RAST.CDS.677

Genes: Aliivibrio_sp._A20_bc64__testmultiplegenomes.RAST.CDS.2660, Aliivibrio_sp._A20_bc64__testmultiplegenomes.RAST.CDS.677, Aliivibrio_sp._A20_bc64__testmultiplegenomes.RAST.CDS.851, Aliivibrio_sp._A20_bc64__testmultiplegenomes.RAST.CDS.524, Aliivibrio_sp._A20_bc64__testmultiplegenomes.RAST.CDS.1630, Aliivibrio_sp._A20_bc64__testmultiplegenomes.RAST.CDS.2204, Aliivibrio_sp._A20_bc64__testmultiplegenomes.RAST.CDS.852, Aliivibrio_sp._A20_bc64__testmultiplegenomes.RAST.CDS.1627, Aliivibrio_sp._A20_bc64__testmultiplegenomes.RAST.CDS.1221, Aliivibrio_sp._A20_bc64__testmultiplegenomes.RAST.CDS.664, Aliivibrio_sp._A20_bc64__testmultiplegenomes.RAST.CDS.1220, Aliivibrio_sp._A20_bc64__testmultiplegenomes.RAST.CDS.1628, Aliivibrio_sp._A20_bc64__testmultiplegenomes.RAST.CDS.1629, Aliivibrio_sp._A20_bc64__testmultiplegenomes.RAST.CDS.1632, Aliivibrio_sp._A20_bc64__testmultiplegenomes.RAST.CDS.1631

Subsystem: Ubiquinone and other terpenoid-quinone biosynthesis